Lactobacillus collinoides DSM 20515 = JCM 1123 (Tjmoutinho/Lactobacillus): Galactose metabolism
Organism: Secundilactobacillus collinoides DSM 20515 = JCM 1123
15 reactions and 20 genes.
The model file names no subsystems; reactions are grouped by the subsystem or pathway that their identifiers have in BiGG, VMH, KEGG or MetaCyc, so a group may be only a fragment of its pathway.

1. UDPglucose 4-epimerase (rxn00214_c), EC 5.1.3.2
   UDP-glucose <-> UDP-galactose  (cytosol)
   Genes: 1423733_._3_._peg_._1046 or 1423733_._3_._peg_._1047 or 1423733_._3_._peg_._3346 or 1423733_._3_._peg_._4583 or 1423733_._3_._peg_._4584 or 1423733_._3_._peg_._4585

2. UDP-D-galactopyranose furanomutase (rxn00358_c), EC 5.4.99.9
   UDP-galactose <-> UDP-D-galacto-1,4-furanose  (cytosol)
   Genes: 1423733_._3_._peg_._283 or 1423733_._3_._peg_._284

3. UTP:alpha-D-galactose-1-phosphate uridylyltransferase (rxn00355_c), EC 2.7.7.10
   UTP + D-Galactose 1-phosphate <-> PPi + UDP-galactose  (cytosol)
   Genes: 1423733_._3_._peg_._1048 or 1423733_._3_._peg_._1049

4. D-Galactose 6-phosphate ketol-isomerase (rxn02318_c), EC 5.3.1.26
   6-Phospho-D-galactose <-> D-Tagatose 6-phosphate  (cytosol)
   Genes: 1423733_._3_._peg_._1186 or 1423733_._3_._peg_._1187

5. UTP:D-Tagatose 6-phosphate 1-phosphotransferase (rxn02316_c), EC 2.7.1.11
   UTP + D-Tagatose 6-phosphate <-> UDP + H+ + D-Tagatose 1,6-biphosphate  (cytosol)
   Genes: 1423733_._3_._peg_._3325 or 1423733_._3_._peg_._3326 or 1423733_._3_._peg_._4261

6. CTP:D-Tagatose 6-phosphate 1-phosphotransferase (rxn02315_c), EC 2.7.1.11
   CTP + D-Tagatose 6-phosphate <-> H+ + CDP + D-Tagatose 1,6-biphosphate  (cytosol)
   Genes: 1423733_._3_._peg_._3325 or 1423733_._3_._peg_._3326 or 1423733_._3_._peg_._4261

7. ATP:D-tagatose-6-phosphate 1-phosphotransferase (rxn02314_c), EC 2.7.1.11, 2.7.1.144, 2.7.1.56
   ATP + D-Tagatose 6-phosphate <-> ADP + H+ + D-Tagatose 1,6-biphosphate  (cytosol)
   Genes: (1423733_._3_._peg_._3325 or 1423733_._3_._peg_._3326 or 1423733_._3_._peg_._4261) or 1423733_._3_._peg_._1045

8. ITP:D-Tagatose 6-phosphate 1-phosphotransferase (rxn02317_c), EC 2.7.1.11
   ITP + D-Tagatose 6-phosphate <-> H+ + IDP + D-Tagatose 1,6-biphosphate  (cytosol)
   Genes: 1423733_._3_._peg_._3325 or 1423733_._3_._peg_._3326 or 1423733_._3_._peg_._4261

9. a-galactosidase (stachyose) (rxn02596_c), EC 3.2.1.22
   H2O + Stachyose -> Galactose + Melitose  (cytosol)
   Genes: 1423733_._3_._peg_._3855

10. melibiose galactohydrolase (rxn00817_c), EC 3.2.1.22
   H2O + Melibiose <-> D-Glucose + Galactose  (cytosol)
   Genes: 1423733_._3_._peg_._3855

11. ATP:D-galactose 1-phosphotransferase (rxn00808_c), EC 2.7.1.6
   ATP + Galactose <-> ADP + H+ + D-Galactose 1-phosphate  (cytosol)
   Genes: 1423733_._3_._peg_._1045

12. Raffinose galactohydrolase (rxn00818_c), EC 3.2.1.22
   H2O + Melitose -> Sucrose + Galactose  (cytosol)
   Genes: 1423733_._3_._peg_._3855

13. sucrose glucohydrolase (rxn00575_c), EC 3.2.1.10, 3.2.1.20, 3.2.1.48
   H2O + Sucrose -> D-Glucose + D-Fructose  (cytosol)
   Genes: 1423733_._3_._peg_._2845 or 1423733_._3_._peg_._2846

14. 2-dehydro-3-deoxy-D-galactonate-6-phosphate D-glyceraldehyde-3-phosphate-lyase (pyruvate-forming) (rxn00783_c), EC 4.1.2.21, 4.1.2.55
   2-Dehydro-3-deoxy-D-galactonate 6-phosphate <-> Pyruvate + Glyceraldehyde3-phosphate  (cytosol)
   Genes: 1423733_._3_._peg_._945

15. rxn03838 (rxn03838_c), EC 3.2.1.22
   H2O + Manninotriose -> Galactose + Melibiose  (cytosol)
   Genes: 1423733_._3_._peg_._3855

Genes: 1423733_._3_._peg_._3325, 1423733_._3_._peg_._3326, 1423733_._3_._peg_._4261, 1423733_._3_._peg_._1045, 1423733_._3_._peg_._1046, 1423733_._3_._peg_._1047, 1423733_._3_._peg_._3346, 1423733_._3_._peg_._4583, 1423733_._3_._peg_._4584, 1423733_._3_._peg_._4585, 1423733_._3_._peg_._2845, 1423733_._3_._peg_._2846, 1423733_._3_._peg_._283, 1423733_._3_._peg_._284, 1423733_._3_._peg_._1186, 1423733_._3_._peg_._1187, 1423733_._3_._peg_._3855, 1423733_._3_._peg_._1048, 1423733_._3_._peg_._1049, 1423733_._3_._peg_._945